Methane metabolism in an organism that the file does not name
Subsystem of Published model iAF692, a genome-scale metabolic model of an organism that the file does not name. It holds 1 reaction and 2 genes.
The model file names no subsystems; reactions are grouped by the subsystem or pathway that their identifiers have in BiGG, VMH, KEGG or MetaCyc, so a group may be only a fragment of its pathway.

1. formate dehydrogenase, EC 1.2.1.2
   Formate + NAD+ → CO2 + NADH  (cytosol)
   Genes: Mbar_A1562 and Mbar_A1561